Aromatic Compound degradation in an organism or community that the file does not name
Subsystem of 1391_or_mb1_mdr_rdr_dp_mb2_lib_bz_fix (JorgeAEP/JorgeEspejel_MasterThesis), a genome-scale metabolic model of an organism or community that the file does not name. It holds 3 reactions and 2 genes.
The model file names no subsystems; reactions are grouped by the subsystem or pathway that their identifiers have in BiGG, VMH, KEGG or MetaCyc, so a group may be only a fragment of its pathway.

- (Hydroxymethylphenyl)succinyl-CoA + NAD+ <=> H+ + NADH + O-Succinylbenzoyl-CoA in the cytosol. 2-[hydroxy(phenyl)methyl]-succinyl-CoA dehydrogenase, encoded by OHNHND_04255.
- 4-Hydroxy-benzyl alcohol [periplasm] + Menaquinone 8 [cytosol] => 4-Hydroxybenzaldehyde [periplasm] + Menaquinol 8 [cytosol]. P-cresol methylhydroxylase / 4-hydroxybenzyl alcohol dehydrogenase(membrane bound, enzyme), encoded by OHNHND_04436.
- 4-Hydroxybenzaldehyde + H2O + NAD+ <=> 4-Hydroxybenzoate + 2 H+ + NADH in the cytosol. 4-hydroxybenzaldehyde dehydrogenase (EC 1.2.1.28, 1.2.1.64), no gene assigned.

Genes: OHNHND_04255, OHNHND_04436